C_beijerinckii_791 (DriesClose/Validation-PaRMMoSaHN): menaquinol-12 biosynthesis
Organism: an organism or community that the file does not name
3 reactions and 1 gene.

reaction | equation | compartment | EC | gene rule | PMID
rxn04674_c0: rxn04674 | S-Adenosyl-L-methionine + Demethylphylloquinone → H+ + S-Adenosyl-homocysteine + Vitamin K1 | cytosol | 2.1.1.163 | HFBJIN_15395 | -
rxn08130_c0: S-adenosylmethione:2-demthylmenaquinole methyltransferase (menaquinone 8) | S-Adenosyl-L-methionine + 2-Demethylmenaquinol 8 → H+ + S-Adenosyl-homocysteine + Menaquinol 8 | cytosol | 2.1.1.163 | HFBJIN_15395 | -
rxn25456_c0: RXN-9220 | S-Adenosyl-L-methionine + 2-[(2E,6E,10E,14E,18E)-3,7,11,15,19,23-hexamethyltetracosa-2,6,10,14,18,22-hexaen-1-yl]naphthalene-1,4-diol → H+ + S-Adenosyl-homocysteine + Menaquinol6 | cytosol | 2.1.1.163 | HFBJIN_15395 | -